Arginine biosynthesis - Burkholderia pseudomallei MSHR346
KEGG pathway bpr00220
Organism: Burkholderia pseudomallei MSHR346 (Prokaryotes > Bacteria > Betaproteobacteria > Burkholderia)
Genes are placed on KEGG's reference pathway by orthology. The organism may not use every step.
Class: Metabolism > Amino acid metabolism

[Ornithine biosynthesis, glutamate => ornithine (module M00028, complete in this genome)]
1. L-Glutamate => N-Acetyl-L-glutamate. Acetyl-CoA + L-Glutamate <=> CoA + N-Acetyl-L-glutamate (R00259, EC 2.3.1.1). Catalysed by glutamate N-acetyltransferase / amino-acid N-acetyltransferase: argJ (GBP346_A3687); amino-acid N-acetyltransferase: argA (GBP346_A2824).
2. N-Acetyl-L-glutamate => N-Acetyl-L-glutamate 5-phosphate. ATP + N-Acetyl-L-glutamate <=> ADP + N-Acetyl-L-glutamate 5-phosphate (R02649, EC 2.7.2.8). Catalysed by acetylglutamate kinase: GBP346_A0099.
3. N-Acetyl-L-glutamate 5-phosphate => N-Acetyl-L-glutamate 5-semialdehyde. N-Acetyl-L-glutamate 5-semialdehyde + Orthophosphate + NADP+ <=> N-Acetyl-L-glutamate 5-phosphate + NADPH + H+ (R03443, EC 1.2.1.38). Catalysed by N-acetyl-gamma-glutamyl-phosphate reductase: argC (GBP346_A3981).
4. N-Acetyl-L-glutamate 5-semialdehyde => N-Acetylornithine. N-Acetylornithine + 2-Oxoglutarate <=> N-Acetyl-L-glutamate 5-semialdehyde + L-Glutamate (R02283, EC 2.6.1.11). Catalysed by acetylornithine/N-succinyldiaminopimelate aminotransferase: GBP346_A0918.
5. N-Acetylornithine => L-Ornithine. N-Acetylornithine + H2O <=> Acetate + L-Ornithine (R00669, EC 3.5.1.16). Catalysed by acetylornithine deacetylase: argE (GBP346_A2473). Alternatively: N-Acetylornithine + L-Glutamate <=> L-Ornithine + N-Acetyl-L-glutamate (R02282, EC 2.3.1.35). Catalysed by glutamate N-acetyltransferase / amino-acid N-acetyltransferase: argJ.

[Arginine biosynthesis, ornithine => arginine (module M00844, complete in this genome)]
1. Carbamoyl phosphate + L-Ornithine => L-Citrulline. Carbamoyl phosphate + L-Ornithine <=> Orthophosphate + L-Citrulline (R01398, EC 2.1.3.3). Catalysed by ornithine carbamoyltransferase: argF_1 (GBP346_A0844), argF_2 (GBP346_A2011).
2. L-Citrulline + L-Aspartate => N-(L-Arginino)succinate. ATP + L-Citrulline + L-Aspartate <=> AMP + Diphosphate + N-(L-Arginino)succinate (R01954, EC 6.3.4.5). Catalysed by argininosuccinate synthase: argG_1 (GBP346_A0224), argG_2 (GBP346_A2042).
3. N-(L-Arginino)succinate => L-Arginine + Fumarate. N-(L-Arginino)succinate <=> Fumarate + L-Arginine (R01086, EC 4.3.2.1). Catalysed by argininosuccinate lyase: argH_1 (GBP346_A1059), argH_2 (GBP346_A2043), GBP346_A2048, GBP346_A2629.

[Ornithine-ammonia cycle (module M00978, partly present)]
1. Ammonia => L-Glutamine. ATP + L-Glutamate + Ammonia <=> ADP + Orthophosphate + L-Glutamine (R00253, EC 6.3.1.2). Catalysed by glutamine synthetase: glnA (GBP346_A2814), GBP346_A2835, GBP346_B3310.
2. L-Glutamine => Carbamoyl phosphate. 2 ATP + L-Glutamine + HCO3- + H2O <=> 2 ADP + Orthophosphate + L-Glutamate + Carbamoyl phosphate (R00575, EC 6.3.5.5). Catalysed by carbamoyl-phosphate synthase large subunit: carB (GBP346_A1511); carbamoyl-phosphate synthase small subunit: carA (GBP346_A1509).
3. Carbamoyl phosphate => L-Citrulline. Reaction R01398 (argF_1, argF_2), as in step 1 of module M00844.
4. L-Citrulline => N-(L-Arginino)succinate. Reaction R01954 (argG_1, argG_2), as in step 2 of module M00844.
5. N-(L-Arginino)succinate => L-Arginine. Reaction R01086 (argH_1, argH_2, GBP346_A2048, GBP346_A2629), as in step 3 of module M00844.
6. L-Arginine => CO2 + Ammonia. Reaction R13308. No gene is listed for this step.

[Further reactions]
N-Acetyl-L-citrulline => L-Citrulline. N-Acetyl-L-citrulline + H2O <=> Acetate + L-Citrulline (R09107, EC 3.5.1.16). Catalysed by acetylornithine deacetylase: argE.
L-Glutamate <=> Ammonia. L-Glutamate + NAD+ + H2O <=> 2-Oxoglutarate + Ammonia + NADH + H+ (R00243, EC 1.4.1.3). Catalysed by glutamate dehydrogenase (NAD(P)+): GBP346_A3577.
Ammonia <=> Carbamoyl phosphate. ATP + Ammonia + HCO3- <=> ADP + Carbamoyl phosphate + H2O (R00150, EC 2.7.2.2). Catalysed by carbamate kinase: arcC (GBP346_A2010).
L-Glutamate <=> Ammonia. L-Glutamate + NADP+ + H2O <=> 2-Oxoglutarate + Ammonia + NADPH + H+ (R00248, EC 1.4.1.3). Catalysed by glutamate dehydrogenase (NAD(P)+): GBP346_A3577.
L-Arginine <=> L-Citrulline. L-Arginine + H2O <=> L-Citrulline + Ammonia (R00552, EC 3.5.3.6). Catalysed by arginine deiminase: arcA (GBP346_A2012).
L-Glutamine => Ammonia. L-Glutamine + H2O <=> L-Glutamate + Ammonia (R00256, EC 3.5.1.2, 6.3.5.5). Catalysed by glutaminase: glsA (GBP346_B0121); carbamoyl-phosphate synthase large subunit: carB; carbamoyl-phosphate synthase small subunit: carA.
Urea => Ammonia + HCO3-. Urea + 2 H2O <=> HCO3- + 2 Ammonia (R13420, EC 3.5.1.5). Catalysed by urease subunit alpha: ureC (GBP346_A3256); urease subunit beta: ureB (GBP346_A3255); urease subunit gamma: ureA (GBP346_A3254).
2-Oxoglutarate => L-Glutamate. L-Alanine + 2-Oxoglutarate <=> Pyruvate + L-Glutamate (R00258, EC 2.6.1.2). Catalysed by alanine-synthesizing transaminase: GBP346_A2341.

[Compounds on the reference map, across all species]
CO2; Ammonia; L-Glutamate; 2-Oxoglutarate; L-Aspartate; L-Arginine; L-Glutamine; L-Ornithine; Urea; Fumarate; Carbamoyl phosphate; L-Citrulline; N-Acetylornithine; N-Acetyl-L-glutamate; Urea-1-carboxylate; N-Acetyl-L-glutamate 5-semialdehyde; N-(L-Arginino)succinate; N-Acetyl-L-glutamate 5-phosphate; N-Acetyl-L-citrulline; LysW-L-glutamate; LysW-L-glutamyl 5-phosphate; LysW-L-glutamate 5-semialdehyde; LysW-L-ornithine

[Modules complete in this genome]
Ornithine biosynthesis, glutamate => ornithine (M00028)
Arginine biosynthesis, ornithine => arginine (M00844)

[Related pathways]
Citrate cycle (TCA cycle); Pyrimidine metabolism; Alanine, aspartate and glutamate metabolism; Arginine and proline metabolism; D-Amino acid metabolism; Nitrogen metabolism
